AGORA 1.03 Bacillus altitudinis 41KF2b: Fructose and mannose metabolism
Organism: Bacillus altitudinis 41KF2b
14 reactions and 20 genes.

reaction | equation | compartment | EC | gene rule | PMID
FK: Fucokinase | ATP + L-fucose => ADP + L-Fucose 1-phosphate + H+ | cytosol | 2.7.1.52 | g.239788.CDS.665 or g.239788.CDS.3181 | -
M1PD: mannitol-1-phosphate 5-dehydrogenase | D-Mannitol 1-phosphate + NAD+ <=> D-Fructose 6-phosphate + H+ + NADH | cytosol | 1.1.1.17 | g.239788.CDS.3737 or g.239788.CDS.3737 | -
MAN6PI: Mannose-6-Phosphate Isomerase | D-Mannose 6-phosphate <=> D-Fructose 6-phosphate | cytosol | 5.3.1.8 | g.239788.CDS.1407 | -
SBTPD: sorbitol-6-phosphate dehydrogenase | NAD+ + D-Sorbitol 6-phosphate <=> D-Fructose 6-phosphate + H+ + NADH | cytosol | 1.1.1.140 | (g.239788.CDS.3641 or g.239788.CDS.493) or (g.239788.CDS.3641 or g.239788.CDS.493) | -
r0191: UTP:D-Fructose-6-Phosphate 1-Phosphotransferase | D-Fructose 6-phosphate + UTP => D-Fructose 1,6-bisphosphate + H+ + UDP | cytosol | - | g.239788.CDS.3222 or g.239788.CDS.3003 | -
PMANM: Phosphomannomutase | D-Mannose 1-phosphate <=> D-Mannose 6-phosphate | cytosol | 5.4.2.8 | g.239788.CDS.2832 | -
RMI: L-rhamnose isomerase | L-Rhamnose <=> L-Rhamnulose | cytosol | 5.3.1.14 | - | -
RMK: rhamnulokinase | ATP + L-Rhamnulose => ADP + H+ + L-Rhamnulose 1-phosphate | cytosol | 2.7.1.5 | - | -
RMPA: Rhamnulose-1-phosphate aldolase | L-Rhamnulose 1-phosphate <=> Dihydroxyacetone phosphate + (S)-lactaldehyde | cytosol | 4.1.2.19 | - | -
FBA2: D-Fructose 1-Phosphate D-Glyceraldehyde-3-Phosphate-Lyase | D-Fructose 1-phosphate <=> Dihydroxyacetone phosphate + D-Glyceraldehyde | cytosol | 4.1.2.13 | g.239788.CDS.1431 | -
TRIOK: Triokinase | ATP + D-Glyceraldehyde => ADP + Glyceraldehyde 3-phosphate + H+ | cytosol | 2.7.1.28 | g.239788.CDS.3703 or g.239788.CDS.2385 or g.239788.CDS.2153 or g.239788.CDS.3380 or g.239788.CDS.2950 | -
XYLI2: xylose isomerase | D-glucose <=> D-Fructose | cytosol | 5.3.1.5 | g.239788.CDS.2572 or g.239788.CDS.445 | -
HEX7: Hexokinase (D-Fructose:ATP) | ATP + D-Fructose => ADP + D-Fructose 6-phosphate + H+ | cytosol | 2.7.1.1, 2.7.1.4 | g.239788.CDS.2340 or g.239788.CDS.1753 | -
KHK: Ketohexokinase | ATP + D-Fructose => ADP + D-Fructose 1-phosphate + H+ | cytosol | 2.7.1.3 | g.239788.CDS.2071 | -

Genes: g.239788.CDS.1431, g.239788.CDS.665, g.239788.CDS.3181, g.239788.CDS.2340, g.239788.CDS.1753, g.239788.CDS.2071, g.239788.CDS.3737, g.239788.CDS.1407, g.239788.CDS.2832, g.239788.CDS.3641, g.239788.CDS.493, g.239788.CDS.3703, g.239788.CDS.2385, g.239788.CDS.2153, g.239788.CDS.3380, g.239788.CDS.2950, g.239788.CDS.2572, g.239788.CDS.445, g.239788.CDS.3222, g.239788.CDS.3003